C5-Branched dibasic acid metabolism - Bacillus amyloliquefaciens IT-45
KEGG pathway bami00660
Organism: Bacillus amyloliquefaciens IT-45 (Prokaryotes > Bacteria > Bacilli > Bacillus)
Derived from the reference map by orthology, which does not show that the pathway is active here.
Class: Metabolism > Carbohydrate metabolism

## Isoleucine biosynthesis, pyruvate => 2-oxobutanoate (module M00535, partly present)
(1) Pyruvate => (R)-2-Methylmalate. Reaction R07399. No gene is listed for this step.
(2) (R)-2-Methylmalate <=> 2-Methylmaleate. (R)-2-Methylmalate <=> 2-Methylmaleate + H2O (R03896, EC 4.2.1.35). Catalysed by 3-isopropylmalate/(R)-2-methylmalate dehydratase large subunit: KSO_006390; 3-isopropylmalate/(R)-2-methylmalate dehydratase small subunit: leuD (KSO_006395).
(3) 2-Methylmaleate <=> D-erythro-3-Methylmalate. 2-Methylmaleate + H2O <=> D-erythro-3-Methylmalate (R03898, EC 4.2.1.35). Catalysed by 3-isopropylmalate/(R)-2-methylmalate dehydratase large subunit: KSO_006390; 3-isopropylmalate/(R)-2-methylmalate dehydratase small subunit: leuD.
(4) D-erythro-3-Methylmalate <=> 2-Oxobutanoate. 2-Oxobutanoate + CO2 + NADH + H+ <=> D-erythro-3-Methylmalate + NAD+ (R00994, EC 1.1.1.85). Catalysed by 3-isopropylmalate dehydrogenase: KSO_006385.

## Further reactions
  Pyruvate => (S)-2-Acetolactate. (S)-2-Acetolactate + CO2 <=> 2 Pyruvate (R00226, EC 2.2.1.6). Catalysed by acetolactate synthase I/II/III large subunit: KSO_002485, KSO_006365; acetolactate synthase I/III small subunit: ilvH (KSO_006370).
  (S)-2-Acetolactate => (R)-Acetoin. (S)-2-Acetolactate <=> (R)-Acetoin + CO2 (R02948, EC 4.1.1.5). Catalysed by acetolactate decarboxylase: KSO_002490.
  Itaconate <=> Itaconyl-CoA. ATP + Itaconate + CoA <=> ADP + Orthophosphate + Itaconyl-CoA (R02404, EC 6.2.1.5). Catalysed by succinyl-CoA synthetase alpha subunit: KSO_011390; succinyl-CoA synthetase beta subunit: sucC (KSO_011395).
